One subsystem of 2016_01_18_meoh_models (marichards/methanococcus), a genome-scale metabolic model of an organism or community that the file does not name: 7 reactions.

1. O-succinylbenzoate-CoA synthase, EC 4.2.1.-, 4.2.1.113
   H2O + Succinylbenzoate <=> SHCHC  (cytosol)

2. O-Succinylbenzoate:CoA ligase (AMP-forming), EC 6.2.1.26
   H+ + CoA + ATP + Succinylbenzoate <=> PPi + AMP + Succinylbenzoyl-CoA  (cytosol)

3. rxn05024, EC 4.1.3.36
   H+ + Succinylbenzoyl-CoA => H2O + 1,4-Dihydroxy-2-naphthoyl-CoA  (cytosol)

4. Chorismate hydroxymutase, EC 5.4.4.2, 5.4.99.6
   Chorismate <=> Isochorismate  (cytosol)

5. 2-succinyl-5-enolpyruvyl-6-hydroxy-3-cyclohexene-1-carboxylate, EC 2.2.1.9
   H+ + 2-Oxoglutarate + Isochorismate => CO2 + 2-Succinyl-5-enolpyruvyl-6-hydroxy-3-cyclohexene-1-carboxylate  (cytosol)

6. 2-succinyl-6-hydroxy-2,4-cyclohexadiene-1-carboxylate synthase, EC 4.2.99.20
   2-Succinyl-5-enolpyruvyl-6-hydroxy-3-cyclohexene-1-carboxylate => Pyruvate + SHCHC  (cytosol)

7. O-Succinylbenzoyl-CoA 1,4-dihydroxy-2-naphthoate-lyase, EC 4.1.3.36
   CoA + 1-4-Dihydroxy-2-naphthoate => Succinylbenzoyl-CoA  (cytosol)

Subsystem: Menaquinone and Phylloquinone Biosynthesis